AGORA2 Escherichia coli KTE119: Transport, periplasmatic (part 2 of 6)
Organism: Escherichia coli KTE119
1162 reactions.

- Adenosylcobalamin [extracellular space] <=> Adenosylcobalamin [periplasm]. Adenosylcobalamin diffusion extracellular to periplasm, no gene assigned.
- Adenosylcobalamin [periplasm] + ATP [cytosol] + H2O [cytosol] => Adenosylcobalamin [cytosol] + ADP [cytosol] + H+ [cytosol] + phosphate [cytosol]. Adenosylcobalamin transport via ABC system, periplasmatic, no gene assigned.
- Adenosylcobalamin [cytosol] => Adenosylcobalamin [periplasm]. Release of B12 by SIMPle Diffusion, periplasmatic, no gene assigned.
- 2-Oxoglutarate [extracellular space] <=> 2-Oxoglutarate [periplasm]. 2-Oxoglutarate diffusion extracellular to periplasm, no gene assigned.
- 2-Oxoglutarate [periplasm] + H+ [periplasm] <=> 2-Oxoglutarate [cytosol] + H+ [cytosol]. 2-oxoglutarate reversible transport via symport, periplasmatic, no gene assigned.
- L-alanyl-L-aspartate [extracellular space] <=> L-alanyl-L-aspartate [periplasm]. L-alanyl-L-aspartate diffusion extracellular to periplasm, no gene assigned.
- L-alanyl-L-aspartate [periplasm] + ATP [cytosol] + H2O [cytosol] => ADP [cytosol] + L-alanyl-L-aspartate [cytosol] + H+ [cytosol] + phosphate [cytosol]. L-alanyl-L-aspartate transport via ABC system, periplasmatic, no gene assigned.
- L-alanyl-L-glutamine [extracellular space] <=> L-alanyl-L-glutamine [periplasm]. L-alanyl-L-glutamine diffusion extracellular to periplasm, no gene assigned.
- L-alanyl-L-glutamine [periplasm] + ATP [cytosol] + H2O [cytosol] => ADP [cytosol] + L-alanyl-L-glutamine [cytosol] + H+ [cytosol] + phosphate [cytosol]. L-alanyl-L-glutamine transport via ABC system, periplasmatic, no gene assigned.
- L-alanyl-L-glutamate [extracellular space] <=> L-alanyl-L-glutamate [periplasm]. L-alanyl-L-glutamate diffusion extracellular to periplasm, no gene assigned.
- L-alanyl-L-glutamate [periplasm] + ATP [cytosol] + H2O [cytosol] => ADP [cytosol] + L-alanyl-L-glutamate [cytosol] + H+ [cytosol] + phosphate [cytosol]. L-alanyl-L-glutamate transport via ABC system, periplasmatic, no gene assigned.
- L-alanylglycine [extracellular space] <=> L-alanylglycine [periplasm]. L-alanylglycine diffusion extracellular to periplasm, no gene assigned.
- L-alanylglycine [periplasm] + ATP [cytosol] + H2O [cytosol] => ADP [cytosol] + L-alanylglycine [cytosol] + H+ [cytosol] + phosphate [cytosol]. L-alanylglycine transport via ABC system, periplasmatic, no gene assigned.
- L-alanyl-L-histidine [extracellular space] <=> L-alanyl-L-histidine [periplasm]. L-alanyl-L-histidine diffusion extracellular to periplasm, no gene assigned.
- L-alanyl-L-histidine [periplasm] + ATP [cytosol] + H2O [cytosol] => ADP [cytosol] + L-alanyl-L-histidine [cytosol] + H+ [cytosol] + phosphate [cytosol]. L-alanyl-L-histidine transport via ABC system, periplasmatic, no gene assigned.
- L-alanyl-L-leucine [extracellular space] <=> L-alanyl-L-leucine [periplasm]. L-alanyl-L-leucine diffusion extracellular to periplasm, no gene assigned.
- L-alanyl-L-leucine [periplasm] + ATP [cytosol] + H2O [cytosol] => ADP [cytosol] + L-alanyl-L-leucine [cytosol] + H+ [cytosol] + phosphate [cytosol]. L-alanyl-L-leucine transport via ABC system, periplasmatic, no gene assigned.
- L-alanyl-L-threonine [extracellular space] <=> L-alanyl-L-threonine [periplasm]. L-alanyl-L-threonine diffusion extracellular to periplasm, no gene assigned.
- L-alanyl-L-threonine [periplasm] + ATP [cytosol] + H2O [cytosol] => ADP [cytosol] + L-alanyl-L-threonine [cytosol] + H+ [cytosol] + phosphate [cytosol]. L-alanyl-L-threonine transport via ABC system, periplasmatic, no gene assigned.
- D-alanine [extracellular space] <=> D-alanine [periplasm]. D-alanine diffusion extracellular to periplasm, no gene assigned.
- D-alanine [periplasm] + H+ [periplasm] <=> D-alanine [cytosol] + H+ [cytosol]. D-Alanine Transport via Proton Symport, periplasmatic, no gene assigned.
- L-alanine [extracellular space] <=> L-alanine [periplasm]. L-alanine diffusion extracellular to periplasm, no gene assigned.
- L-alanine [periplasm] <=> L-alanine [cytosol]. Transport of Alanine via Pat4, periplasmatic, no gene assigned.
- L-alanine [periplasm] + H+ [periplasm] => L-alanine [cytosol] + H+ [cytosol]. L-alanine transport in via proton symport, periplasmatic, no gene assigned.
- Allantoin [extracellular space] <=> Allantoin [periplasm]. Allantoin diffusion extracellular to periplasm, no gene assigned.
- Allantoin [periplasm] + H+ [periplasm] <=> Allantoin [cytosol] + H+ [cytosol]. Allatoin transport in via proton symport, periplasmatic, no gene assigned.
- 4-Hydroxyalprazolam Glucuronide [extracellular space] <=> 4-Hydroxyalprazolam Glucuronide [periplasm]. 4-Hydroxyalprazolam Glucuronide diffusion extracellular to periplasm, no gene assigned.
- 4-Hydroxyalprazolam Glucuronide [periplasm] + H+ [periplasm] => 4-Hydroxyalprazolam Glucuronide [cytosol] + H+ [cytosol]. Glucuronate transport in via proton symport 4-Hydroxyalprazolam Glucuronide, periplasmatic, no gene assigned.
- 4-Hydroxyalprazolam [cytosol] => 4-Hydroxyalprazolam [periplasm]. beta-glucuronidase reaction product export 4-Hydroxyalprazolam, periplasmatic, no gene assigned.
- 4-Hydroxyalprazolam [extracellular space] <=> 4-Hydroxyalprazolam [periplasm]. 4-Hydroxyalprazolam diffusion extracellular to periplasm, no gene assigned.
- Alpha-Hydroxyalprazolam Glucuronide [extracellular space] <=> Alpha-Hydroxyalprazolam Glucuronide [periplasm]. Alpha-Hydroxyalprazolam Glucuronide diffusion extracellular to periplasm, no gene assigned.
- Alpha-Hydroxyalprazolam Glucuronide [periplasm] + H+ [periplasm] => Alpha-Hydroxyalprazolam Glucuronide [cytosol] + H+ [cytosol]. Glucuronate transport in via proton symport Alpha-Hydroxyalprazolam Glucuronide, periplasmatic, no gene assigned.
- Alpha-Hydroxyalprazolam [cytosol] => Alpha-Hydroxyalprazolam [periplasm]. beta-glucuronidase reaction product export Alpha-Hydroxyalprazolam, periplasmatic, no gene assigned.
- Alpha-Hydroxyalprazolam [extracellular space] <=> Alpha-Hydroxyalprazolam [periplasm]. Alpha-Hydroxyalprazolam diffusion extracellular to periplasm, no gene assigned.
- Desmethylalfentanil Glucuronide (AM14 Glucuronide) [extracellular space] <=> Desmethylalfentanil Glucuronide (AM14 Glucuronide) [periplasm]. Desmethylalfentanil Glucuronide (AM14 Glucuronide) diffusion extracellular to periplasm, no gene assigned.
- Desmethylalfentanil Glucuronide (AM14 Glucuronide) [periplasm] + H+ [periplasm] => Desmethylalfentanil Glucuronide (AM14 Glucuronide) [cytosol] + H+ [cytosol]. Glucuronate transport in via proton symport Desmethylalfentanil Glucuronide (AM14 Glucuronide), periplasmatic, no gene assigned.
- Desmethylalfentanil (AM14) [cytosol] => Desmethylalfentanil (AM14) [periplasm]. beta-glucuronidase reaction product export Desmethylalfentanil (AM14), periplasmatic, no gene assigned.
- Desmethylalfentanil (AM14) [extracellular space] <=> Desmethylalfentanil (AM14) [periplasm]. Desmethylalfentanil (AM14) diffusion extracellular to periplasm, no gene assigned.
- AM1c (cyclosporine) [cytosol] => AM1c (cyclosporine) [periplasm]. beta-glucuronidase reaction product export AM1c (cyclosporine), periplasmatic, no gene assigned.
- AM1c (cyclosporine) [extracellular space] <=> AM1c (cyclosporine) [periplasm]. AM1c (cyclosporine) diffusion extracellular to periplasm, no gene assigned.
- AM1c-glucuronide (cyclosporine) [extracellular space] <=> AM1c-glucuronide (cyclosporine) [periplasm]. AM1c-glucuronide (cyclosporine) diffusion extracellular to periplasm, no gene assigned.
- AM1c-glucuronide (cyclosporine) [periplasm] + H+ [periplasm] => AM1c-glucuronide (cyclosporine) [cytosol] + H+ [cytosol]. Glucuronate transport in via proton symport AM1c-glucuronide (cyclosporine), periplasmatic, no gene assigned.
- N-(4-Hydroxyphenyl)Propanamide Glucuronide (AM5 Glucuronide) [extracellular space] <=> N-(4-Hydroxyphenyl)Propanamide Glucuronide (AM5 Glucuronide) [periplasm]. N-(4-Hydroxyphenyl)Propanamide Glucuronide (AM5 Glucuronide) diffusion extracellular to periplasm, no gene assigned.
- N-(4-Hydroxyphenyl)Propanamide Glucuronide (AM5 Glucuronide) [periplasm] + H+ [periplasm] => N-(4-Hydroxyphenyl)Propanamide Glucuronide (AM5 Glucuronide) [cytosol] + H+ [cytosol]. Glucuronate transport in via proton symport N-(4-Hydroxyphenyl)Propanamide Glucuronide (AM5 Glucuronide), periplasmatic, no gene assigned.
- N-(4-Hydroxyphenyl)Propanamide (AM5) [cytosol] => N-(4-Hydroxyphenyl)Propanamide (AM5) [periplasm]. beta-glucuronidase reaction product export N-(4-Hydroxyphenyl)Propanamide (AM5), periplasmatic, no gene assigned.
- N-(4-Hydroxyphenyl)Propanamide (AM5) [extracellular space] <=> N-(4-Hydroxyphenyl)Propanamide (AM5) [periplasm]. N-(4-Hydroxyphenyl)Propanamide (AM5) diffusion extracellular to periplasm, no gene assigned.
- Desmethylnoralfentanil Glucuronide (AM6 Glucuronide) [extracellular space] <=> Desmethylnoralfentanil Glucuronide (AM6 Glucuronide) [periplasm]. Desmethylnoralfentanil Glucuronide (AM6 Glucuronide) diffusion extracellular to periplasm, no gene assigned.
- Desmethylnoralfentanil Glucuronide (AM6 Glucuronide) [periplasm] + H+ [periplasm] => Desmethylnoralfentanil Glucuronide (AM6 Glucuronide) [cytosol] + H+ [cytosol]. Glucuronate transport in via proton symport Desmethylnoralfentanil Glucuronide (AM6 Glucuronide), periplasmatic, no gene assigned.
- Desmethylnoralfentanil (AM6) [cytosol] => Desmethylnoralfentanil (AM6) [periplasm]. beta-glucuronidase reaction product export Desmethylnoralfentanil (AM6), periplasmatic, no gene assigned.
- Desmethylnoralfentanil (AM6) [extracellular space] <=> Desmethylnoralfentanil (AM6) [periplasm]. Desmethylnoralfentanil (AM6) diffusion extracellular to periplasm, no gene assigned.
- Carboxylamiodarone Glucuronide (M19) [extracellular space] <=> Carboxylamiodarone Glucuronide (M19) [periplasm]. Carboxylamiodarone Glucuronide (M19) diffusion extracellular to periplasm, no gene assigned.
- Carboxylamiodarone Glucuronide (M19) [periplasm] + H+ [periplasm] => Carboxylamiodarone Glucuronide (M19) [cytosol] + H+ [cytosol]. Glucuronate transport in via proton symport Carboxylamiodarone Glucuronide (M19), periplasmatic, no gene assigned.
- Carboxylamiodarone (M12) [cytosol] => Carboxylamiodarone (M12) [periplasm]. beta-glucuronidase reaction product export Carboxylamiodarone (M12), periplasmatic, no gene assigned.
- Carboxylamiodarone (M12) [extracellular space] <=> Carboxylamiodarone (M12) [periplasm]. Carboxylamiodarone (M12) diffusion extracellular to periplasm, no gene assigned.
- Amiodarone Glucuronide (M16) [extracellular space] <=> Amiodarone Glucuronide (M16) [periplasm]. Amiodarone Glucuronide (M16) diffusion extracellular to periplasm, no gene assigned.
- Amiodarone Glucuronide (M16) [periplasm] + H+ [periplasm] => Amiodarone Glucuronide (M16) [cytosol] + H+ [cytosol]. Glucuronate transport in via proton symport Amiodarone Glucuronide (M16), periplasmatic, no gene assigned.
- Amiodarone [cytosol] => Amiodarone [periplasm]. beta-glucuronidase reaction product export Amiodarone, periplasmatic, no gene assigned.
- Amiodarone [extracellular space] <=> Amiodarone [periplasm]. Amiodarone diffusion extracellular to periplasm, no gene assigned.
- Amantadine M6 Glucuronide [extracellular space] <=> Amantadine M6 Glucuronide [periplasm]. Amantadine M6 Glucuronide diffusion extracellular to periplasm, no gene assigned.
- Amantadine M6 Glucuronide [periplasm] + H+ [periplasm] => Amantadine M6 Glucuronide [cytosol] + H+ [cytosol]. Glucuronate transport in via proton symport Amantadine M6 Glucuronide, periplasmatic, no gene assigned.
- Oxidation Product Of M3 M6 [cytosol] => Oxidation Product Of M3 M6 [periplasm]. beta-glucuronidase reaction product export Oxidation Product Of M3 M6, periplasmatic, no gene assigned.
- Oxidation Product Of M3 M6 [extracellular space] <=> Oxidation Product Of M3 M6 [periplasm]. Oxidation Product Of M3 M6 diffusion extracellular to periplasm, no gene assigned.
- 4-Aminobenzoylglycine Glucuronide [extracellular space] <=> 4-Aminobenzoylglycine Glucuronide [periplasm]. 4-Aminobenzoylglycine Glucuronide diffusion extracellular to periplasm, no gene assigned.
- 4-Aminobenzoylglycine Glucuronide [periplasm] + H+ [periplasm] => 4-Aminobenzoylglycine Glucuronide [cytosol] + H+ [cytosol]. Glucuronate transport in via proton symport 4-Aminobenzoylglycine Glucuronide, periplasmatic, no gene assigned.
- 4-Aminobenzoylglycine [cytosol] => 4-Aminobenzoylglycine [periplasm]. beta-glucuronidase reaction product export 4-Aminobenzoylglycine, periplasmatic, no gene assigned.
- 4-Aminobenzoylglycine [extracellular space] <=> 4-Aminobenzoylglycine [periplasm]. 4-Aminobenzoylglycine diffusion extracellular to periplasm, no gene assigned.
- 7-Amino Nitrozepam [extracellular space] <=> 7-Amino Nitrozepam [periplasm]. 7-Amino Nitrozepam diffusion extracellular to periplasm, no gene assigned.
- L-arabinose [extracellular space] <=> L-arabinose [periplasm]. L-arabinose diffusion extracellular to periplasm, no gene assigned.
- L-arabinose [periplasm] + ATP [cytosol] + H2O [cytosol] => ADP [cytosol] + L-arabinose [cytosol] + H+ [cytosol] + phosphate [cytosol]. L-arabinose transport via ABC system, periplasmatic (EC 3.6.3.17), no gene assigned.
- L-arabinose [periplasm] + H+ [periplasm] <=> L-arabinose [cytosol] + H+ [cytosol]. L-arabinose transport via proton symport, periplasmatic, no gene assigned.
- Arbutin [extracellular space] <=> Arbutin [periplasm]. Arbutin diffusion extracellular to periplasm, no gene assigned.
- Arbutin [periplasm] + Phosphoenolpyruvate [cytosol] => Arbutin 6-phosphate [cytosol] + Pyruvate [cytosol]. arbutin transport via PEP:Pyr PTS, periplasmatic, no gene assigned.
- L-arginine [extracellular space] <=> L-arginine [periplasm]. L-arginine diffusion extracellular to periplasm, no gene assigned.
- L-arginine [periplasm] + Ornithine [cytosol] <=> L-arginine [cytosol] + Ornithine [periplasm]. Y+Lat2 Utilized Transport, periplasmatic, no gene assigned.
- ATP [cytosol] + H2O [cytosol] + Ornithine [periplasm] => ADP [cytosol] + H+ [cytosol] + Ornithine [cytosol] + phosphate [cytosol]. ornithine transport via ABC system, periplasmatic (EC 3.6.3.21), no gene assigned.
- Ornithine [cytosol] + Putrescine [periplasm] <=> Ornithine [periplasm] + Putrescine [cytosol]. putrescine/ornithine antiporter, periplasmatic, no gene assigned.
- Ornithine [extracellular space] <=> Ornithine [periplasm]. Ornithine diffusion extracellular to periplasm, no gene assigned.
- Putrescine [cytosol] => Putrescine [periplasm]. putrescine excretion (cytosol to extracellular), periplasmatic, no gene assigned.
- ATP [cytosol] + H2O [cytosol] + Putrescine [periplasm] => ADP [cytosol] + H+ [cytosol] + phosphate [cytosol] + Putrescine [cytosol]. Putrescine-ABC transport, periplasmatic (EC 3.6.3.31), no gene assigned.
- H+ [periplasm] + Putrescine [periplasm] => H+ [cytosol] + Putrescine [cytosol]. putrescine transport in via proton symport, periplasmatic, no gene assigned.
- Putrescine [extracellular space] <=> Putrescine [periplasm]. Putrescine diffusion extracellular to periplasm, no gene assigned.
- L-asparagine [extracellular space] <=> L-asparagine [periplasm]. L-asparagine diffusion extracellular to periplasm, no gene assigned.
- L-asparagine [periplasm] + H+ [periplasm] <=> L-asparagine [cytosol] + H+ [cytosol]. L-asparagine reversible transport via proton symport, periplasmatic, no gene assigned.
- arsenite [extracellular space] <=> arsenite [periplasm]. arsenite diffusion extracellular to periplasm, no gene assigned.
- arsenite [periplasm] <=> arsenite [cytosol]. arsenite transport via diffusion, periplasmatic, no gene assigned.
- arsenate [extracellular space] <=> arsenate [periplasm]. arsenate diffusion extracellular to periplasm, no gene assigned.
- arsenate [periplasm] <=> arsenate [cytosol]. Arsenate transport via permease, periplasmatic, no gene assigned.
- L-aspartate [extracellular space] <=> L-aspartate [periplasm]. L-aspartate diffusion extracellular to periplasm, no gene assigned.
- L-aspartate [periplasm] + ATP [cytosol] + H2O [cytosol] => ADP [cytosol] + L-aspartate [cytosol] + H+ [cytosol] + phosphate [cytosol]. L-aspartate transport via ABC system, periplasmatic (EC 3.6.3.21), no gene assigned.
- L-aspartate [periplasm] + 2 H+ [periplasm] => L-aspartate [cytosol] + 2 H+ [cytosol]. Aspartate transport via proton symport (2 H) irreversible, periplasmatic, no gene assigned.
- L-aspartate [periplasm] + 3 H+ [periplasm] => L-aspartate [cytosol] + 3 H+ [cytosol]. L-asparate transport via proton symport (3 H), periplasmatic, no gene assigned.
- atorvastatin-acid [cytosol] => atorvastatin-acid [periplasm]. beta-glucuronidase reaction product export atorvastatin-acid, periplasmatic, no gene assigned.
- atorvastatin-acid [extracellular space] <=> atorvastatin-acid [periplasm]. atorvastatin-acid diffusion extracellular to periplasm, no gene assigned.
- atorvastatin-acyl-glucuronide / G2 [extracellular space] <=> atorvastatin-acyl-glucuronide / G2 [periplasm]. atorvastatin-acyl-glucuronide / G2 diffusion extracellular to periplasm, no gene assigned.
- atorvastatin-acyl-glucuronide / G2 [periplasm] + H+ [periplasm] => atorvastatin-acyl-glucuronide / G2 [cytosol] + H+ [cytosol]. Glucuronate transport in via proton symport atorvastatin-acyl-glucuronide / G2, periplasmatic, no gene assigned.
- atorvastatin-ether-glucuronide -G1 [extracellular space] <=> atorvastatin-ether-glucuronide -G1 [periplasm]. atorvastatin-ether-glucuronide -G1 diffusion extracellular to periplasm, no gene assigned.
- atorvastatin-ether-glucuronide -G1 [periplasm] + H+ [periplasm] => atorvastatin-ether-glucuronide -G1 [cytosol] + H+ [cytosol]. Glucuronate transport in via proton symport atorvastatin-ether-glucuronide -G1, periplasmatic, no gene assigned.
- atorvastatin-lactone-ether-glucuronide / G3 [extracellular space] <=> atorvastatin-lactone-ether-glucuronide / G3 [periplasm]. atorvastatin-lactone-ether-glucuronide / G3 diffusion extracellular to periplasm, no gene assigned.
- atorvastatin-lactone-ether-glucuronide / G3 [periplasm] + H+ [periplasm] => atorvastatin-lactone-ether-glucuronide / G3 [cytosol] + H+ [cytosol]. Glucuronate transport in via proton symport atorvastatin-lactone-ether-glucuronide / G3, periplasmatic, no gene assigned.
- atorvastatin-lactone [cytosol] => atorvastatin-lactone [periplasm]. beta-glucuronidase reaction product export atorvastatin-lactone, periplasmatic, no gene assigned.
- atorvastatin-lactone [extracellular space] <=> atorvastatin-lactone [periplasm]. atorvastatin-lactone diffusion extracellular to periplasm, no gene assigned.
- Bis-(P-Hydroxy-Phenyl)-Pyridyl-2-Methane Glucuronide [extracellular space] <=> Bis-(P-Hydroxy-Phenyl)-Pyridyl-2-Methane Glucuronide [periplasm]. Bis-(P-Hydroxy-Phenyl)-Pyridyl-2-Methane Glucuronide diffusion extracellular to periplasm, no gene assigned.
- Bis-(P-Hydroxy-Phenyl)-Pyridyl-2-Methane Glucuronide [periplasm] + H+ [periplasm] => Bis-(P-Hydroxy-Phenyl)-Pyridyl-2-Methane Glucuronide [cytosol] + H+ [cytosol]. Glucuronate transport in via proton symport Bis-(P-Hydroxy-Phenyl)-Pyridyl-2-Methane Glucuronide, periplasmatic, no gene assigned.
- (Bis-(P-Hydroxyphenyl)-Pyridyl-2-Methane [cytosol] => (Bis-(P-Hydroxyphenyl)-Pyridyl-2-Methane [periplasm]. beta-glucuronidase reaction product export (Bis-(P-Hydroxyphenyl)-Pyridyl-2-Methane, periplasmatic, no gene assigned.
- (Bis-(P-Hydroxyphenyl)-Pyridyl-2-Methane [extracellular space] <=> (Bis-(P-Hydroxyphenyl)-Pyridyl-2-Methane [periplasm]. (Bis-(P-Hydroxyphenyl)-Pyridyl-2-Methane diffusion extracellular to periplasm, no gene assigned.
- BILR 355 [cytosol] => BILR 355 [periplasm]. beta-glucuronidase reaction product export BILR 355, periplasmatic, no gene assigned.
- BILR 355 [extracellular space] <=> BILR 355 [periplasm]. BILR 355 diffusion extracellular to periplasm, no gene assigned.
- BILR M10 [extracellular space] <=> BILR M10 [periplasm]. BILR M10 diffusion extracellular to periplasm, no gene assigned.
- BILR M10 [periplasm] + H+ [periplasm] => BILR M10 [cytosol] + H+ [cytosol]. Glucuronate transport in via proton symport BILR M10, periplasmatic, no gene assigned.
- BILR M12 [extracellular space] <=> BILR M12 [periplasm]. BILR M12 diffusion extracellular to periplasm, no gene assigned.
- BILR M12 [periplasm] + H+ [periplasm] => BILR M12 [cytosol] + H+ [cytosol]. Glucuronate transport in via proton symport BILR M12, periplasmatic, no gene assigned.
- BILR M14 [cytosol] => BILR M14 [periplasm]. beta-glucuronidase reaction product export BILR M14, periplasmatic, no gene assigned.
- BILR M14 [extracellular space] <=> BILR M14 [periplasm]. BILR M14 diffusion extracellular to periplasm, no gene assigned.
- BILR M15 [extracellular space] <=> BILR M15 [periplasm]. BILR M15 diffusion extracellular to periplasm, no gene assigned.
- BILR M15 [periplasm] + H+ [periplasm] => BILR M15 [cytosol] + H+ [cytosol]. Glucuronate transport in via proton symport BILR M15, periplasmatic, no gene assigned.
- BILR M16 [extracellular space] <=> BILR M16 [periplasm]. BILR M16 diffusion extracellular to periplasm, no gene assigned.
- BILR M16 [periplasm] + H+ [periplasm] => BILR M16 [cytosol] + H+ [cytosol]. Glucuronate transport in via proton symport BILR M16, periplasmatic, no gene assigned.
- BILR M7 [cytosol] => BILR M7 [periplasm]. beta-glucuronidase reaction product export BILR M7, periplasmatic, no gene assigned.
- BILR M7 [extracellular space] <=> BILR M7 [periplasm]. BILR M7 diffusion extracellular to periplasm, no gene assigned.
- Bosentan Glucuronide [extracellular space] <=> Bosentan Glucuronide [periplasm]. Bosentan Glucuronide diffusion extracellular to periplasm, no gene assigned.
- Bosentan Glucuronide [periplasm] + H+ [periplasm] => Bosentan Glucuronide [cytosol] + H+ [cytosol]. Glucuronate transport in via proton symport Bosentan Glucuronide, periplasmatic, no gene assigned.
- Bosentan [cytosol] => Bosentan [periplasm]. beta-glucuronidase reaction product export Bosentan, periplasmatic, no gene assigned.
- Bosentan [extracellular space] <=> Bosentan [periplasm]. Bosentan diffusion extracellular to periplasm, no gene assigned.
- Biotin [extracellular space] <=> Biotin [periplasm]. Biotin diffusion extracellular to periplasm, no gene assigned.
- Biotin [periplasm] <=> Biotin [cytosol]. Biotin uptake via permease (reversible), periplasmatic, no gene assigned.
- butanesulfonate [extracellular space] <=> butanesulfonate [periplasm]. butanesulfonate diffusion extracellular to periplasm, no gene assigned.
- ATP [cytosol] + butanesulfonate [periplasm] + H2O [cytosol] => ADP [cytosol] + butanesulfonate [cytosol] + H+ [cytosol] + phosphate [cytosol]. butanesulfonate transport via ABC system, periplasmatic, no gene assigned.
- Butyrate [extracellular space] <=> Butyrate [periplasm]. butyrate diffusion extracellular to periplasm, no gene assigned.
- Butyrate [periplasm] + H+ [periplasm] <=> Butyrate [cytosol] + H+ [cytosol]. Butyrate Transport via Proton Symport, Reversible, periplasmatic, no gene assigned.
- Benzamide [periplasm] + H+ [periplasm] <=> Benzamide [cytosol] + H+ [cytosol]. Benzamide transport via proton symport, periplasm, no gene assigned.
- Benzoic Acid Glucuronide [extracellular space] <=> Benzoic Acid Glucuronide [periplasm]. Benzoic Acid Glucuronide diffusion extracellular to periplasm, no gene assigned.
- Benzoic Acid Glucuronide [periplasm] + H+ [periplasm] => Benzoic Acid Glucuronide [cytosol] + H+ [cytosol]. Glucuronate transport in via proton symport Benzoic Acid Glucuronide, periplasmatic, no gene assigned.
- benzoate [cytosol] => benzoate [periplasm]. beta-glucuronidase reaction product export Benzoate, periplasmatic, no gene assigned.
- benzoate [extracellular space] <=> benzoate [periplasm]. benzoate diffusion extracellular to periplasm, no gene assigned.
- chenodeoxycholate [extracellular space] <=> chenodeoxycholate [periplasm]. chenodeoxycholate diffusion extracellular to periplasm, no gene assigned.
- chenodeoxycholate [periplasm] + H+ [periplasm] <=> chenodeoxycholate [cytosol] + H+ [cytosol]. Bile acid transport, chenodeoxycholate, periplasmatic, no gene assigned.
- calcium(2+) [extracellular space] <=> calcium(2+) [periplasm]. calcium(2+) diffusion extracellular to periplasm (EC 3.6.3.8), no gene assigned.
- calcium(2+) [periplasm] + H+ [cytosol] => calcium(2+) [cytosol] + H+ [periplasm]. Calcium transport via proton antiport, irreversible, periplasmatic, no gene assigned.
- S-carboxy ibuprofen glucuronide [extracellular space] <=> S-carboxy ibuprofen glucuronide [periplasm]. S-carboxy ibuprofen glucuronide diffusion extracellular to periplasm, no gene assigned.
- S-carboxy ibuprofen glucuronide [periplasm] + H+ [periplasm] => S-carboxy ibuprofen glucuronide [cytosol] + H+ [cytosol]. Glucuronate transport in via proton symport (in),S-carboxy ibuprofen glucuronide, periplasmatic, no gene assigned.
- S-carboxy ibuprofen [cytosol] => S-carboxy ibuprofen [periplasm]. beta-glucuronidase reaction product export,S-carboxy ibuprofen, periplasmatic, no gene assigned.
- S-carboxy ibuprofen [extracellular space] <=> S-carboxy ibuprofen [periplasm]. S-carboxy ibuprofen diffusion extracellular to periplasm, no gene assigned.
- Cob(I)alamin [extracellular space] <=> Cob(I)alamin [periplasm]. Cob(I)alamin diffusion extracellular to periplasm, no gene assigned.
- ATP [cytosol] + Cob(I)alamin [periplasm] + H2O [cytosol] => ADP [cytosol] + Cob(I)alamin [cytosol] + H+ [cytosol] + phosphate [cytosol]. Cob(1)alamin transport via ABC system, periplasmatic (EC 3.6.3.33), no gene assigned.
- Cob(I)alamin [cytosol] => Cob(I)alamin [periplasm]. Cobalamin secretion, periplasmatic, no gene assigned.
- Cob(II)alamin [extracellular space] <=> Cob(II)alamin [periplasm]. Cob(II)alamin diffusion extracellular to periplasm, no gene assigned.
- ATP [cytosol] + Cob(II)alamin [periplasm] + H2O [cytosol] => ADP [cytosol] + Cob(II)alamin [cytosol] + H+ [cytosol] + phosphate [cytosol]. Cob(II)alamin transport via ABC system, periplasmatic, no gene assigned.
- Carbamazepine Glucuronide [extracellular space] <=> Carbamazepine Glucuronide [periplasm]. Carbamazepine Glucuronide diffusion extracellular to periplasm, no gene assigned.
- Carbamazepine Glucuronide [periplasm] + H+ [periplasm] => Carbamazepine Glucuronide [cytosol] + H+ [cytosol]. Glucuronate transport in via proton symport Carbamazepine Glucuronide, periplasmatic, no gene assigned.
- Carbamazepine [cytosol] => Carbamazepine [periplasm]. beta-glucuronidase reaction product export Carbamazepine, periplasmatic, no gene assigned.
- Carbamazepine [extracellular space] <=> Carbamazepine [periplasm]. Carbamazepine diffusion extracellular to periplasm, no gene assigned.
- ATP [cytosol] + Cadmium [cytosol] + H2O [cytosol] => ADP [cytosol] + Cadmium [periplasm] + H+ [cytosol] + phosphate [cytosol]. cadmium transport out via ABC system, periplasmatic, no gene assigned.
- Cadmium [extracellular space] <=> Cadmium [periplasm]. Cadmium diffusion extracellular to periplasm, no gene assigned.
- CD6168 Glucuronide [extracellular space] <=> CD6168 Glucuronide [periplasm]. CD6168 Glucuronide diffusion extracellular to periplasm, no gene assigned.
- CD6168 Glucuronide [periplasm] + H+ [periplasm] => CD6168 Glucuronide [cytosol] + H+ [cytosol]. Glucuronate transport in via proton symport CD6168 Glucuronide, periplasmatic, no gene assigned.
- CD6168 [cytosol] => CD6168 [periplasm]. beta-glucuronidase reaction product export CD6168, periplasmatic, no gene assigned.
- CD6168 [extracellular space] <=> CD6168 [periplasm]. CD6168 diffusion extracellular to periplasm, no gene assigned.
- L-cysteinylglycine [extracellular space] <=> L-cysteinylglycine [periplasm]. L-cysteinylglycine diffusion extracellular to periplasm, no gene assigned.
- ATP [cytosol] + L-cysteinylglycine [periplasm] + H2O [cytosol] => ADP [cytosol] + L-cysteinylglycine [cytosol] + H+ [cytosol] + phosphate [cytosol]. L-cysteinylglycine transport via ABC system, periplasmatic, no gene assigned.
- Chloramphenicol 3-Glucuronide [extracellular space] <=> Chloramphenicol 3-Glucuronide [periplasm]. Chloramphenicol 3-Glucuronide diffusion extracellular to periplasm, no gene assigned.
- Chloramphenicol 3-Glucuronide [periplasm] + H+ [periplasm] => Chloramphenicol 3-Glucuronide [cytosol] + H+ [cytosol]. Glucuronate transport in via proton symport Chloramphenicol 3-Glucuronide, periplasmatic, no gene assigned.
- Chloramphenicol [cytosol] => Chloramphenicol [periplasm]. beta-glucuronidase reaction product export Chloramphenicol, periplasmatic, no gene assigned.
- Chloramphenicol [extracellular space] <=> Chloramphenicol [periplasm]. Chloramphenicol diffusion extracellular to periplasm, no gene assigned.
- Cholate [extracellular space] <=> Cholate [periplasm]. Cholate diffusion extracellular to periplasm, no gene assigned.
- Cholate [periplasm] + H+ [periplasm] <=> Cholate [cytosol] + H+ [cytosol]. Bile acid transport, cholate, periplasmatic, no gene assigned.
- Choline [extracellular space] <=> Choline [periplasm]. Choline diffusion extracellular to periplasm, no gene assigned.
- Choline [periplasm] + H+ [periplasm] <=> Choline [cytosol] + H+ [cytosol]. choline transport via proton symport, reversible, periplasmatic, no gene assigned.
- Citrate [extracellular space] <=> Citrate [periplasm]. Citrate diffusion extracellular to periplasm, no gene assigned.
- Citrate [periplasm] + Succinate [cytosol] <=> Citrate [cytosol] + Succinate [periplasm]. Citrate transport via succinate antiport, periplasmatic, no gene assigned.
- 2 H+ [periplasm] + Succinate [periplasm] => 2 H+ [cytosol] + Succinate [cytosol]. succinate transport via proton symport (2 H), periplasmatic, no gene assigned.
- Succinate [cytosol] <=> Succinate [periplasm]. Succinate transport via diffusion, periplasmatic, no gene assigned.
- 3 H+ [periplasm] + Succinate [periplasm] => 3 H+ [cytosol] + Succinate [cytosol]. Succintate transport via proton symport (3 H), periplasmatic, no gene assigned.
- Succinate [extracellular space] <=> Succinate [periplasm]. Succinate diffusion extracellular to periplasm, no gene assigned.
- ATP [cytosol] + 2 Citrate [periplasm] + Fe3+ [periplasm] + H2O [cytosol] => ADP [cytosol] + 2 Citrate [cytosol] + Fe3+ [cytosol] + H+ [cytosol] + phosphate [cytosol]. iron (III) dicitrate transport via ABC system, periplasmatic, no gene assigned.
- Carboxycelecoxib Glucuronide [extracellular space] <=> Carboxycelecoxib Glucuronide [periplasm]. Carboxycelecoxib Glucuronide diffusion extracellular to periplasm, no gene assigned.
- Carboxycelecoxib Glucuronide [periplasm] + H+ [periplasm] => Carboxycelecoxib Glucuronide [cytosol] + H+ [cytosol]. Glucuronate transport in via proton symport Carboxycelecoxib Glucuronide, periplasmatic, no gene assigned.
- Carboxycelecoxib [cytosol] => Carboxycelecoxib [periplasm]. beta-glucuronidase reaction product export Carboxycelecoxib, periplasmatic, no gene assigned.
- Carboxycelecoxib [extracellular space] <=> Carboxycelecoxib [periplasm]. Carboxycelecoxib diffusion extracellular to periplasm, no gene assigned.
- Celecoxib Glucuronide [extracellular space] <=> Celecoxib Glucuronide [periplasm]. Celecoxib Glucuronide diffusion extracellular to periplasm, no gene assigned.
- Celecoxib Glucuronide [periplasm] + H+ [periplasm] => Celecoxib Glucuronide [cytosol] + H+ [cytosol]. Glucuronate transport in via proton symport Celecoxib Glucuronide, periplasmatic, no gene assigned.
- Celecoxib [cytosol] => Celecoxib [periplasm]. beta-glucuronidase reaction product export Celecoxib, periplasmatic, no gene assigned.
- Celecoxib [extracellular space] <=> Celecoxib [periplasm]. Celecoxib diffusion extracellular to periplasm, no gene assigned.
- Clopidogrel Carboxylic Acid [cytosol] => Clopidogrel Carboxylic Acid [periplasm]. beta-glucuronidase reaction product export Clopidogrel Carboxylic Acid, periplasmatic, no gene assigned.
- Clopidogrel Carboxylic Acid [extracellular space] <=> Clopidogrel Carboxylic Acid [periplasm]. Clopidogrel Carboxylic Acid diffusion extracellular to periplasm, no gene assigned.
- Clopidogrel Acyl-Beta-D-Glucuronide [extracellular space] <=> Clopidogrel Acyl-Beta-D-Glucuronide [periplasm]. Clopidogrel Acyl-Beta-D-Glucuronide diffusion extracellular to periplasm, no gene assigned.
- Clopidogrel Acyl-Beta-D-Glucuronide [periplasm] + H+ [periplasm] => Clopidogrel Acyl-Beta-D-Glucuronide [cytosol] + H+ [cytosol]. Glucuronate transport in via proton symport Clopidogrel Acyl-Beta-D-Glucuronide, periplasmatic, no gene assigned.
- Chloride [extracellular space] <=> Chloride [periplasm]. Chloride diffusion extracellular to periplasm, no gene assigned.
- Chloride [periplasm] <=> Chloride [cytosol]. Major Facilitator(MFS) TCDB:2.A.1.14.6, periplasmatic, no gene assigned.
- CO2 [extracellular space] <=> CO2 [periplasm]. carbon dioxide diffusion extracellular to periplasm, no gene assigned.
- CO2 [periplasm] <=> CO2 [cytosol]. CO2 Transporter via Diffusion, periplasmatic, no gene assigned.
- Co2+ [extracellular space] <=> Co2+ [periplasm]. Co2+ diffusion extracellular to periplasm, no gene assigned.
- Co2+ [cytosol] <=> Co2+ [periplasm]. cobalt transport in/out via permease (no H+), periplasmatic, no gene assigned.
- L-Carnitine [extracellular space] <=> L-Carnitine [periplasm]. L-Carnitine diffusion extracellular to periplasm, no gene assigned.
- L-Carnitine [periplasm] + gamma-butyrobetaine [cytosol] <=> L-Carnitine [cytosol] + gamma-butyrobetaine [periplasm]. Carnitine/butyrobetaine antiporter, periplasmatic, no gene assigned.
- gamma-butyrobetaine [extracellular space] <=> gamma-butyrobetaine [periplasm]. gamma-butyrobetaine diffusion extracellular to periplasm, no gene assigned.
- cerivastatin-M1 [cytosol] => cerivastatin-M1 [periplasm]. beta-glucuronidase reaction product export cerivastatin-M1, periplasmatic, no gene assigned.
- cerivastatin-M1 [extracellular space] <=> cerivastatin-M1 [periplasm]. cerivastatin-M1 diffusion extracellular to periplasm, no gene assigned.
- cerivastatin-M23 [cytosol] => cerivastatin-M23 [periplasm]. beta-glucuronidase reaction product export cerivastatin-M23, periplasmatic, no gene assigned.
- cerivastatin-M23 [extracellular space] <=> cerivastatin-M23 [periplasm]. cerivastatin-M23 diffusion extracellular to periplasm, no gene assigned.